2702.457 (emmamglass/bacterialvaginosis_interactions): Exchange and demand reactions
Organism: Gardnerella vaginalis
73 reactions.

Boundary reactions, extracellular, both ways: Dihydropteroate; kdo2-lipid iva; tetracosanoate; Co3+; Na+; TPP; L-alanine-D-glutamate-meso-2,6-diaminoheptanedioate-D-alanine; Sphinganine 1-phosphate; L-ala-L-leu; Ala-Ala; 3MOP; Citrate; 6-hydroxymethyl dihydropterin; Mn2+; Farnesyldiphosphate; fe3; hexadecanoyl-acp; Phosphate; gly-L-asn; L-ala-L-his; Mg; N-Acetyl-D-glucosamine(anhydrous)N-Acetylmuramyl-tripeptide; K+; Malonate; (E)-Cinnamate; fructoselysine; L-met-L-ala; dAMP; Quinolinate; Farnesylfarnesylgeraniol; L-ala-L-thr; L-Prolinylglycine; UDP-N-acetylglucosamine; Ca2+; Dethiobiotin; Glycerophosphoglycerol; 5-10-Methylenetetrahydrofolate; Sulfite; L-ala-L-gln; Cl-; Oxaloacetate; Tetradecenoyl-CoA; Sulfate; (2R)-2-azaniumyl-4-{[(2R)-2-azaniumyl-2-carboxylatoethyl]sulfanyl}butanoate; Acetyl-ACP; FADH2; H+; methymenaquinol 7; H2O; L-Alanine; L-Arginine; L-Asparagine; L-Aspartate; L-Cysteine; L-Glutamine; L-Glutamate; Glycine; L-Histidine; L-Isoleucine; L-Leucine; L-Lysine; L-Methionine; L-Phenylalanine; L-Proline; L-Serine; L-Threonine; L-Tryptophan; L-Tyrosine; L-Valine; D-Glucose; Co2+; Fe2+.
Boundary reactions, cytosol, leaves the system: Biomass.